Path2Models BMID000000140395: D-Glutamine and D-glutamate metabolism
Organism: Xylanimonas cellulosilytica (strain DSM 15894 / CECT 5975 / LMG 20990 / XIL07)
6 reactions and 19 genes.
The model assigns no subsystems; reactions are grouped by the KEGG pathway of their KEGG reaction, so a group may be only a fragment of its pathway. Arrows are two-way because the pipeline did not curate directions.

1. UDP-N-acetylmuramoyl-L-alanine:D-glutamate ligase(ADP-forming), EC 6.3.2.9
   H(+) + ADP + phosphate + UDP-N-acetylmuramoyl-L-alanyl-D-glutamate(4-) <-> UDP-N-acetylmuramoyl-L-alaninate(3-) + ATP + D-glutamate  (intracellular)
   Genes: Xcel_1282 or MetaCyc_GHA2_1308_MONOMER

2. glutamate racemase, EC 5.1.1.3
   L-glutamate <-> D-glutamate  (intracellular)
   Genes: Xcel_1058 or MetaCyc_GHA2_1077_MONOMER

3. UDP-N-acetylmuramate:L-alanine ligase (ADP-forming), EC 6.3.2.8
   H(+) + UDP-N-acetylmuramoyl-L-alaninate(3-) + ADP + phosphate <-> ATP + L-alanine zwitterion + UDP-N-acetyl-alpha-D-muramate  (intracellular)
   Genes: Xcel_1285 or MetaCyc_GHA2_1311_MONOMER

4. L-Glutamine amidohydrolase, EC 1.4.1.13, 1.4.7.1, 3.5.1.2, 3.5.1.38, 4.3.3.6, 6.3.5.4, 6.3.5.5
   H2O + L-glutamine zwitterion <-> NH4(+) + L-glutamate  (intracellular)
   Genes: Xcel_2038 or Xcel_2047 or MetaCyc_GHA2_93_MONOMER or MetaCyc_GHA2_1030_MONOMER or MetaCyc_GHA2_1533_MONOMER or MetaCyc_GHA2_1743_MONOMER or MetaCyc_GHA2_2139_MONOMER or MetaCyc_GHA2_1742_MONOMER

5. L-glutamate:NAD+ oxidoreductase (deaminating), EC 1.4.1.2, 1.4.1.3, 1.4.1.4
   H2O + NAD(+) + L-glutamate <-> H(+) + NADH(2-) + NH4(+) + 2-oxoglutarate  (intracellular)
   Genes: Xcel_2621 or Xcel_2296 or Xcel_1503 or Xcel_1504

6. L-Glutamate:NADP+ oxidoreductase (deaminating), EC 1.4.1.13, 1.4.1.2, 1.4.1.3, 1.4.1.4
   H2O + NADP(+) + L-glutamate <-> H(+) + NH4(+) + 2-oxoglutarate + NADPH  (intracellular)
   Genes: Xcel_2621 or Xcel_2296 or Xcel_1503 or Xcel_1504 or MetaCyc_GHA2_2339_MONOMER

Genes: Xcel_2621, Xcel_2296, Xcel_1503, Xcel_1504, MetaCyc_GHA2_2339_MONOMER, Xcel_1285, MetaCyc_GHA2_1311_MONOMER, Xcel_1282, MetaCyc_GHA2_1308_MONOMER, Xcel_1058, MetaCyc_GHA2_1077_MONOMER, Xcel_2038, Xcel_2047, MetaCyc_GHA2_93_MONOMER, MetaCyc_GHA2_1030_MONOMER, MetaCyc_GHA2_1533_MONOMER, MetaCyc_GHA2_1743_MONOMER, MetaCyc_GHA2_2139_MONOMER, MetaCyc_GHA2_1742_MONOMER